Pathway: Butanoate metabolism - Acidithiobacillus ferrooxidans ATCC 23270
KEGG pathway afr00650
Organism: Acidithiobacillus ferrooxidans ATCC 23270 (Prokaryotes > Bacteria > other Pseudomonadota > Acidithiobacillus)
Genes are placed on KEGG's reference pathway by orthology. The organism may not use every step.
Class: Metabolism > Carbohydrate metabolism

Reactions
  Succinate semialdehyde => Succinate. Succinate semialdehyde + NAD+ + H2O <=> Succinate + NADH + H+ (R00713, EC 1.2.1.16). Catalysed by succinate-semialdehyde dehydrogenase / glutarate-semialdehyde dehydrogenase: AFE_1546.
  Succinate semialdehyde => Succinate. Succinate semialdehyde + NADP+ + H2O <=> Succinate + NADPH + H+ (R00714, EC 1.2.1.16, 1.2.1.79). Catalysed by succinate-semialdehyde dehydrogenase / glutarate-semialdehyde dehydrogenase: AFE_1546.
  Pyruvate => (S)-2-Acetolactate. (S)-2-Acetolactate + CO2 <=> 2 Pyruvate (R00226, EC 2.2.1.6). Catalysed by acetolactate synthase I/II/III large subunit: ilvB (AFE_0745); acetolactate synthase I/III small subunit: ilvN (AFE_0746).
  Butanoyl-CoA <=> Butanoylphosphate. Butanoyl-CoA + Orthophosphate <=> CoA + Butanoylphosphate (R01174, EC 2.3.1.19). Catalysed by phosphate butyryltransferase: AFE_1808.
